Nucleotide metabolism - Mycoplasmoides genitalium M2288
KEGG pathway mgu01232
Organism: Mycoplasmoides genitalium M2288 (Prokaryotes > Bacteria > Mycoplasmatota > Mycoplasmoides)
Genes are placed on KEGG's reference pathway by orthology. The organism may not use every step.
Class: Pathway map

[Deoxyribonucleotide biosynthesis, ADP/GDP/CDP/UDP => dATP/dGTP/dCTP/dUTP (module M00053, partly present)]
1. ADP => dADP. dADP + Thioredoxin disulfide + H2O <=> Thioredoxin + ADP (R02017, EC 1.17.4.1). Catalysed by ribonucleoside-diphosphate reductase alpha chain: CM5_01355; ribonucleoside-diphosphate reductase beta chain: nrdF (CM5_01345).
2. dADP <=> dATP. Reaction R01137. No gene is listed for this step.
3. New starting compound: GDP => dGDP. dGDP + Thioredoxin disulfide + H2O <=> GDP + Thioredoxin (R02019, EC 1.17.4.1). Catalysed by ribonucleoside-diphosphate reductase alpha chain: CM5_01355; ribonucleoside-diphosphate reductase beta chain: nrdF.
4. dGDP <=> dGTP. Reaction R01857. No gene is listed for this step.
5. New starting compound: CDP => dCDP. dCDP + Thioredoxin disulfide + H2O <=> Thioredoxin + CDP (R02024, EC 1.17.4.1). Catalysed by ribonucleoside-diphosphate reductase alpha chain: CM5_01355; ribonucleoside-diphosphate reductase beta chain: nrdF.
6. dCDP <=> dCTP. Reaction R02326. No gene is listed for this step.
7. New starting compound: UDP <=> dUDP. dUDP + Thioredoxin disulfide + H2O <=> Thioredoxin + UDP (R02018, EC 1.17.4.1). Catalysed by ribonucleoside-diphosphate reductase alpha chain: CM5_01355; ribonucleoside-diphosphate reductase beta chain: nrdF.
8. dUDP <=> dUTP. Reaction R02331. No gene is listed for this step.

[Pyrimidine deoxyribonucleotide biosynthesis, UDP => dTTP (module M00938, partly present)]
1. UDP <=> dUDP. Reaction R02018 (CM5_01355, nrdF), as in step 7 of module M00053.
2. dUDP <=> dUTP. Reaction R02331. No gene is listed for this step.
3. dUTP => dUMP. Reaction R02100. No gene is listed for this step.
4. dUMP => dTMP. dUMP + 5,10-Methylenetetrahydrofolate <=> Dihydrofolate + dTMP (R02101, EC 2.1.1.45). Catalysed by thymidylate synthase: thyA (CM5_01335).
5. dTMP => dTDP. ATP + dTMP <=> ADP + dTDP (R02094, EC 2.7.4.9). Catalysed by dTMP kinase: CM5_00030.
6. dTDP <=> dTTP. Reaction R02093. No gene is listed for this step.

[Further reactions]
  Inosine <=> Hypoxanthine. Inosine + Orthophosphate <=> Hypoxanthine + alpha-D-Ribose 1-phosphate (R01863, EC 2.4.2.1). Catalysed by purine-nucleoside phosphorylase: CM5_00255.
  AMP <=> ADP. ATP + AMP <=> 2 ADP (R00127, EC 2.7.4.3). Catalysed by adenylate kinase: CM5_00975.
  GMP <=> GDP. ATP + GMP <=> ADP + GDP (R00332, EC 2.7.4.8). Catalysed by guanylate kinase: CM5_00600.
  UMP <=> UDP. ATP + UMP <=> ADP + UDP (R00158, EC 2.7.4.22). Catalysed by uridylate kinase: CM5_02515.
  Guanosine <=> Guanine. Guanosine + Orthophosphate <=> Guanine + alpha-D-Ribose 1-phosphate (R02147, EC 2.4.2.1). Catalysed by purine-nucleoside phosphorylase: CM5_00255.
  Adenine <=> AMP. AMP + Diphosphate <=> Adenine + 5-Phospho-alpha-D-ribose 1-diphosphate (R00190, EC 2.4.2.7). Catalysed by adenine phosphoribosyltransferase: CM5_01620.
  Hypoxanthine => IMP. IMP + Diphosphate <=> Hypoxanthine + 5-Phospho-alpha-D-ribose 1-diphosphate (R01132, EC 2.4.2.8). Catalysed by hypoxanthine phosphoribosyltransferase: CM5_02645.
  Deoxyguanosine <=> Guanine. Deoxyguanosine + Orthophosphate <=> Guanine + 2-Deoxy-D-ribose 1-phosphate (R01969, EC 2.4.2.1). Catalysed by purine-nucleoside phosphorylase: CM5_00255.
  Guanine => GMP. GMP + Diphosphate <=> Guanine + 5-Phospho-alpha-D-ribose 1-diphosphate (R01229, EC 2.4.2.8). Catalysed by hypoxanthine phosphoribosyltransferase: CM5_02645.
  dGMP <=> dGDP. ATP + dGMP <=> ADP + dGDP (R02090, EC 2.7.4.8). Catalysed by guanylate kinase: CM5_00600.
  Uracil => UMP. UMP + Diphosphate <=> Uracil + 5-Phospho-alpha-D-ribose 1-diphosphate (R00966, EC 2.4.2.9). Catalysed by uracil phosphoribosyltransferase: upp (CM5_00140).
  Uridine => UMP. ATP + Uridine <=> ADP + UMP (R00964, EC 2.7.1.48). Catalysed by uridine kinase: CM5_02260.
  Uridine => UMP. GTP + Uridine <=> GDP + UMP (R00968, EC 2.7.1.48). Catalysed by uridine kinase: CM5_02260.
  Cytidine => CMP. ATP + Cytidine <=> ADP + CMP (R00513, EC 2.7.1.48). Catalysed by uridine kinase: CM5_02260.
  CMP <=> CDP. ATP + CMP <=> ADP + CDP (R00512, EC 2.7.4.25). Catalysed by CMP/dCMP kinase: cmk (CM5_01945).
  Cytidine => CMP. GTP + Cytidine <=> GDP + CMP (R00517, EC 2.7.1.48). Catalysed by uridine kinase: CM5_02260.
  Cytidine => Uridine. Cytidine + H2O <=> Uridine + Ammonia (R01878, EC 3.5.4.5). Catalysed by cytidine deaminase: CM5_00270.
  dUMP => dUDP. ATP + dUMP <=> ADP + dUDP (R02098, EC 2.7.4.9). Catalysed by dTMP kinase: CM5_00030.
  Deoxyuridine => dUMP. ATP + Deoxyuridine <=> ADP + dUMP (R02099, EC 2.7.1.21). Catalysed by thymidine kinase: CM5_00170.
  dCMP <=> dCDP. ATP + dCMP <=> ADP + dCDP (R01665, EC 2.7.4.25). Catalysed by CMP/dCMP kinase: cmk.
  Deoxycytidine => Deoxyuridine. Deoxycytidine + H2O <=> Deoxyuridine + Ammonia (R02485, EC 3.5.4.5). Catalysed by cytidine deaminase: CM5_00270.
  Thymidine => dTMP. ATP + Thymidine <=> ADP + dTMP (R01567, EC 2.7.1.21). Catalysed by thymidine kinase: CM5_00170.
  Thymidine <=> Thymine. Thymidine + Orthophosphate <=> Thymine + 2-Deoxy-D-ribose 1-phosphate (R01570, EC 2.4.2.4). Catalysed by thymidine phosphorylase: deoA (CM5_00265).
  Adenosine <=> Adenine. Adenosine + Orthophosphate <=> Adenine + alpha-D-Ribose 1-phosphate (R01561, EC 2.4.2.1). Catalysed by purine-nucleoside phosphorylase: CM5_00255.
  Xanthine => Xanthosine 5'-phosphate. Xanthosine 5'-phosphate + Diphosphate <=> Xanthine + 5-Phospho-alpha-D-ribose 1-diphosphate (R02142, EC 2.4.2.8). Catalysed by hypoxanthine phosphoribosyltransferase: CM5_02645.
  Xanthosine <=> Xanthine. Xanthosine + Orthophosphate <=> Xanthine + alpha-D-Ribose 1-phosphate (R02297, EC 2.4.2.1). Catalysed by purine-nucleoside phosphorylase: CM5_00255.
  Deoxyinosine <=> Hypoxanthine. Deoxyinosine + Orthophosphate <=> Hypoxanthine + 2-Deoxy-D-ribose 1-phosphate (R02748, EC 2.4.2.1). Catalysed by purine-nucleoside phosphorylase: CM5_00255.
  dAMP <=> dADP. ATP + dAMP <=> ADP + dADP (R01547, EC 2.7.4.3). Catalysed by adenylate kinase: CM5_00975.
  Deoxyadenosine <=> Adenine. Deoxyadenosine + Orthophosphate <=> Adenine + 2-Deoxy-D-ribose 1-phosphate (R02557, EC 2.4.2.1). Catalysed by purine-nucleoside phosphorylase: CM5_00255.
